metaCycRxns (SysBioChalmers/RAVEN): 5,5'-dehydrodivanillate degradation
Organism: an organism or community that the file does not name
4 reactions.

reaction | equation | compartment | EC | gene rule | PMID
RXN-10894: 5,5'-dehydrodivanillate O-demethylase | 2,2'-dihydroxy-3,3'-dimethoxy-5,5'-dicarboxybiphenyl + NADH + O2 + H+ => 2,2',3-Trihydroxy-3'-methoxy-5,5'-dicarboxybiphenyl + Formaldehyde + NAD + H2O | several | - | - | 12200294
RXN-10895: 2,2',3-trihydroxy-3'-methoxy-5,5'-dicarboxybiphenyl dioxygenase | 2,2',3-Trihydroxy-3'-methoxy-5,5'-dicarboxybiphenyl + O2 => (2E,4E)-4-[2-(5-carboxylato-2-hydroxy-3-methoxyphenyl)-2-oxoethylidene]-2-hydroxypent-2-enedioate + H+ | several | - | - | 12200294
RXN-10896: OH-DDVA hydrolase | (2E,4E)-4-[2-(5-carboxylato-2-hydroxy-3-methoxyphenyl)-2-oxoethylidene]-2-hydroxypent-2-enedioate + H2O => 4-Hydroxy-5-methoxy-1,3-benzenedicarboxylate + 4-carboxy-2-hydroxypenta-2,4-dienoate + H+ | several | - | - | -
RXN-10897: 5-carboxyvanillate 5-carboxy-lyase (vanillate-forming) | 4-Hydroxy-5-methoxy-1,3-benzenedicarboxylate + H+ => CO2 + Vanillate | several | - | - | 12200294